Biosynthesis of antibiotics in Saccharomyces cerevisiae S288C (part 1 of 3)
Subsystem of ecYeastGEM_LpH (SysBioChalmers/workshops), a genome-scale metabolic model of Saccharomyces cerevisiae S288C. It holds 538 reactions and 219 genes.

1. 2-deoxy-D-arabino-heptulosonate 7-phosphate synthetase (arm)
   D-erythrose 4-phosphate + H2O + phosphoenolpyruvate => pmet_r_0020  (mitochondrion)
   Genes: ARO3 or ARO4

2. 2-deoxy-D-arabino-heptulosonate 7-phosphate synthetase (No1)
   pmet_r_0020 [mitochondrion] + 2.2769e-06 prot_P14843 [cytoplasm] => 7-phospho-2-dehydro-3-deoxy-D-arabino-heptonic acid [mitochondrion] + phosphate [mitochondrion]
   Genes: ARO3

3. 2-deoxy-D-arabino-heptulosonate 7-phosphate synthetase (No2)
   pmet_r_0020 [mitochondrion] + 2.2769e-06 prot_P32449 [cytoplasm] => 7-phospho-2-dehydro-3-deoxy-D-arabino-heptonic acid [mitochondrion] + phosphate [mitochondrion]
   Genes: ARO4

4. 2-oxo-4-methyl-3-carboxypentanoate decarboxylation (No1)
   (2S)-2-isopropyl-3-oxosuccinate + H+ + 2.2474e-07 prot_P47176 => 4-methyl-2-oxopentanoate + CO2  (cytoplasm)
   Genes: BAT2

5. 4-methyl-2-oxopentanoate decarboxylase (No1)
   4-methyl-2-oxopentanoate + H+ + 3.268e-05 prot_Q07471 => 3-methylbutanal + CO2  (cytoplasm)
   Genes: THI3

6. aldehyde dehydrogenase (isoamyl alcohol, NAD) (arm)
   3-methylbutanal + H+ + NADH => pmet_r_0179  (cytoplasm)
   Genes: ADH5 or SFA1 or ADH1

7. aldehyde dehydrogenase (isoamyl alcohol, NAD) (No1)
   3.1281e-05 prot_P38113 + pmet_r_0179 => isoamylol + NAD  (cytoplasm)
   Genes: ADH5

8. aldehyde dehydrogenase (isoamyl alcohol, NAD) (No2)
   8.0515e-06 prot_P32771 + pmet_r_0179 => isoamylol + NAD  (cytoplasm)
   Genes: SFA1

9. aldehyde dehydrogenase (isoamyl alcohol, NAD) (No3)
   3.0864e-07 prot_P00330 + pmet_r_0179 => isoamylol + NAD  (cytoplasm)
   Genes: ADH1

10. aldehyde dehydrogenase (isoamyl alcohol, NADP) (arm)
   3-methylbutanal + H+ + NADPH => pmet_r_0181  (cytoplasm)
   Genes: ADH7 or ADH6

11. aldehyde dehydrogenase (isoamyl alcohol, NADP) (No1)
   2.8993e-08 prot_P25377 + pmet_r_0181 => isoamylol + NADP(+)  (cytoplasm)
   Genes: ADH7

12. aldehyde dehydrogenase (acetaldehyde, NADP) (No1)
   acetaldehyde + H2O + NADP(+) + 1.2626e-05 prot_P54115 => acetate + 2 H+ + NADPH  (cytoplasm)
   Genes: ALD6

13. acetyl-CoA synthetase (arm)
   acetate + ATP + CoA => pmet_r_0112  (cytoplasm)
   Genes: ACS1 or ACS2

14. acetyl-CoA synthetase (No1)
   pmet_r_0112 + 4.4516e-06 prot_Q01574 => acetyl-CoA + AMP + diphosphate  (cytoplasm)
   Genes: ACS1

15. acetyl-CoA C-acetyltransferase (No1)
   2 acetyl-CoA + 3.0864e-07 prot_P41338 => acetoacetyl-CoA + CoA  (cytoplasm)
   Genes: ERG10

16. hydroxymethylglutaryl CoA synthase (No1)
   acetoacetyl-CoA + acetyl-CoA + H2O + 0.00066934 prot_P54839 => 3-hydroxy-3-methylglutaryl-CoA + CoA + H+  (cytoplasm)
   Genes: ERG13

17. hydroxymethylglutaryl CoA reductase (arm)
   3-hydroxy-3-methylglutaryl-CoA + 2 H+ + 2 NADPH => pmet_r_0558  (cytoplasm)
   Genes: HMG2 or HMG1

18. hydroxymethylglutaryl CoA reductase (No1)
   pmet_r_0558 + 6.00259e-06 prot_P12684 => (R)-mevalonate + CoA + 2 NADP(+)  (cytoplasm)
   Genes: HMG2

19. mevalonate kinase (atp) (No1)
   (R)-mevalonate + ATP + 1.2684e-05 prot_P07277 => (R)-5-phosphomevalonic acid + ADP + H+  (cytoplasm)
   Genes: ERG12

20. phosphomevalonate kinase (No1)
   (R)-5-phosphomevalonic acid + ATP + 8.1699e-05 prot_P24521 => (R)-5-diphosphomevalonic acid + ADP  (cytoplasm)
   Genes: ERG8

21. mevalonate pyrophoshate decarboxylase (No1)
   (R)-5-diphosphomevalonic acid + ATP + 5.6689e-05 prot_P32377 => ADP + CO2 + isopentenyl diphosphate + phosphate  (cytoplasm)
   Genes: MVD1

22. dimethylallyltranstransferase (No1)
   isopentenyl diphosphate + prenyl diphosphate(3-) + 0.00025253 prot_P08524 => diphosphate + geranyl diphosphate  (cytoplasm)
   Genes: ERG20

23. geranyltranstransferase (No1)
   geranyl diphosphate + isopentenyl diphosphate + 0.00025253 prot_P08524 => farnesyl diphosphate + diphosphate  (cytoplasm)
   Genes: ERG20

24. farnesyltranstransferase (No1)
   farnesyl diphosphate + isopentenyl diphosphate + 8.4175e-05 prot_Q12051 => geranylgeranyl diphosphate + diphosphate  (cytoplasm)
   Genes: BTS1

25. squalene synthase (No1)
   2 farnesyl diphosphate + H+ + NADPH + 0.00016835 prot_P29704 => 2 diphosphate + NADP(+) + squalene  (cytoplasm)
   Genes: ERG9

26. aldehyde dehydrogenase (indole-3-acetaldehyde, NADP) (No1)
   H2O + indol-3-ylacetaldehyde + NADP(+) + 1.2626e-05 prot_P54115 => 2 H+ + indole-3-acetate + NADPH  (cytoplasm)
   Genes: ALD6

27. C-3 sterol dehydrogenase (No1)
   NADP(+) + zymosterol intermediate 1c + 2.3304e-08 prot_P53199 => CO2 + H+ + NADPH + zymosterol intermediate 2  (cytoplasm)
   Genes: ERG26

28. C-3 sterol keto reductase (zymosterol) (No1)
   H+ + NADPH + zymosterol intermediate 2 + 0.00038052 prot_Q12452 => NADP(+) + zymosterol  (cytoplasm)
   Genes: ERG27

29. glucose 6-phosphate dehydrogenase (No1)
   D-glucose 6-phosphate + NADP(+) + 4.3897e-07 prot_P11412 => 6-O-phosphono-D-glucono-1,5-lactone + H+ + NADPH  (cytoplasm)
   Genes: ZWF1

30. 6-phosphogluconolactonase (arm)
   6-O-phosphono-D-glucono-1,5-lactone + H2O => pmet_r_0091  (cytoplasm)
   Genes: SOL4 or SOL3

31. 6-phosphogluconolactonase (No1)
   pmet_r_0091 + 2.7778e-05 prot_P53315 => 6-phospho-D-gluconate + H+  (cytoplasm)
   Genes: SOL4

32. phosphogluconate dehydrogenase (arm)
   6-phospho-D-gluconate + NADP(+) => pmet_r_0889  (cytoplasm)
   Genes: GND2 or GND1

33. phosphogluconate dehydrogenase (No1)
   pmet_r_0889 + 7.6313e-06 prot_P53319 => CO2 + D-ribulose 5-phosphate + NADPH  (cytoplasm)
   Genes: GND2

34. ribose-5-phosphate isomerase (No1)
   D-ribulose 5-phosphate + 2.8935e-05 prot_Q12189 => ribose-5-phosphate  (cytoplasm)
   Genes: RKI1

35. phosphoribosylpyrophosphate synthetase (arm)
   ATP + ribose-5-phosphate => pmet_r_0916  (cytoplasm)
   Genes: (PRS1 and PRS2) or (PRS1 and PRS3) or (PRS1 and PRS4) or (PRS2 and PRS5) or (PRS4 and PRS5)

36. phosphoribosylpyrophosphate synthetase (No1)
   pmet_r_0916 + 0.00042088 prot_P32895 + 0.00042088 prot_P38620 => AMP + H+ + PRPP  (cytoplasm)
   Genes: PRS1 and PRS2

37. anthranilate phosphoribosyltransferase (No1)
   anthranilate + PRPP + 9.5785e-05 prot_P07285 => diphosphate + N-(5-phospho-beta-D-ribosyl)anthranilate  (cytoplasm)
   Genes: TRP4

38. phosphoribosylanthranilate isomerase (No1)
   N-(5-phospho-beta-D-ribosyl)anthranilate + 4.0258e-06 prot_P00912 => 1-(2-carboxyphenylamino)-1-deoxy-D-ribulose 5-phosphate  (cytoplasm)
   Genes: TRP1

39. indole-3-glycerol-phosphate synthase (No1)
   1-(2-carboxyphenylamino)-1-deoxy-D-ribulose 5-phosphate + H+ + 2.5025e-05 prot_P00937 => 1-C-(indol-3-yl)glycerol 3-phosphate + CO2 + H2O  (cytoplasm)
   Genes: TRP3

40. tryptophan synthase (indoleglycerol phosphate) (No1)
   1-C-(indol-3-yl)glycerol 3-phosphate + L-serine + 0.012456 prot_P00931 => glyceraldehyde 3-phosphate + H2O + L-tryptophan  (cytoplasm)
   Genes: TRP5

41. glyceraldehyde-3-phosphate dehydrogenase (arm)
   glyceraldehyde 3-phosphate + NAD + phosphate => pmet_r_0486  (cytoplasm)
   Genes: TDH3 or TDH1 or TDH2

42. glyceraldehyde-3-phosphate dehydrogenase (No1)
   pmet_r_0486 + 3.0525e-05 prot_P00359 => 1,3-bisphospho-D-glycerate + H+ + NADH  (cytoplasm)
   Genes: TDH3

43. diphosphoglyceromutase (No1)
   1,3-bisphospho-D-glycerate + 4.8225e-07 prot_P00950 => 2,3-bisphospho-D-glyceric acid + H+  (cytoplasm)
   Genes: GPM1

44. diphosphoglyceromutase (reversible) (No1)
   2,3-bisphospho-D-glyceric acid + H+ + 4.8225e-07 prot_P00950 => 1,3-bisphospho-D-glycerate  (cytoplasm)
   Genes: GPM1

45. phosphoglycerate kinase (No1)
   1,3-bisphospho-D-glycerate + ADP + 5.1757e-07 prot_P00560 => 3-phosphonato-D-glycerate(3-) + ATP  (cytoplasm)
   Genes: PGK1

46. phosphoglycerate dehydrogenase (arm)
   3-phosphonato-D-glycerate(3-) + NAD => pmet_r_0891  (cytoplasm)
   Genes: SER3 or SER33

47. phosphoglycerate dehydrogenase (No1)
   pmet_r_0891 + 8.9318e-07 prot_P40054 => 3-phospho-hydroxypyruvate + H+ + NADH  (cytoplasm)
   Genes: SER3

48. phosphoserine transaminase (No1)
   3-phospho-hydroxypyruvate + L-glutamate + 0.00011156 prot_P33330 => 2-oxoglutarate + 3-phospho-serine  (cytoplasm)
   Genes: SER1

49. aspartate transaminase (No1)
   2-oxoglutarate + L-aspartate + 8.6266e-07 prot_P23542 => L-glutamate + oxaloacetate  (cytoplasm)
   Genes: AAT2

50. 2-aminoadipate transaminase (arm)
   2-oxoadipic acid + L-glutamate => pmet_r_0018  (cytoplasm)
   Genes: YER152C or ARO8 or BNA3

51. 2-aminoadipate transaminase (No1)
   pmet_r_0018 + 1.8038e-07 prot_P10356 => 2-oxoglutarate + L-2-aminoadipate  (cytoplasm)
   Genes: YER152C

52. glutamate synthase (NADH2) (No1)
   2-oxoglutarate + H+ + L-glutamine + NADH + 3.9683e-06 prot_Q12680 => 2 L-glutamate + NAD  (cytoplasm)
   Genes: GLT1

53. glutamate 5-kinase (No1)
   ATP + L-glutamate + 2.4123e-05 prot_P32264 => ADP + L-gamma-glutamyl phosphate  (cytoplasm)
   Genes: PRO1

54. glutamate-5-semialdehyde dehydrogenase (No1)
   H+ + L-gamma-glutamyl phosphate + NADPH + 3.1271e-06 prot_P54885 => L-glutamic 5-semialdehyde + NADP(+) + phosphate  (cytoplasm)
   Genes: PRO2

55. isocitrate dehydrogenase (NADP) (No1)
   isocitrate + NADP(+) + 4.7646e-06 prot_P41939 => 2-oxoglutarate + CO2 + NADPH  (cytoplasm)
   Genes: IDP2

56. isoleucine transaminase (No1)
   2-oxoglutarate + L-isoleucine + 2.584e-07 prot_P47176 => (S)-3-methyl-2-oxopentanoate + L-glutamate  (cytoplasm)
   Genes: BAT2

57. 3-methyl-2-oxopentanoate decarboxylase (arm)
   (S)-3-methyl-2-oxopentanoate + H+ => pmet_r_0064  (cytoplasm)
   Genes: THI3 or PDC6 or PDC1 or PDC5

58. 3-methyl-2-oxopentanoate decarboxylase (No1)
   pmet_r_0064 + 0.001462 prot_Q07471 => 2-methylbutanal + CO2  (cytoplasm)
   Genes: THI3

59. aldehyde dehydrogenase (2-methylbutanol, NAD) (arm)
   2-methylbutanal + H+ + NADH => pmet_r_0166  (cytoplasm)
   Genes: ADH5 or SFA1 or ADH1

60. aldehyde dehydrogenase (2-methylbutanol, NAD) (No1)
   pmet_r_0166 + 3.1281e-05 prot_P38113 => 2-methylbutanol + NAD  (cytoplasm)
   Genes: ADH5

61. aldehyde dehydrogenase (2-methylbutanol, NAD) (No2)
   pmet_r_0166 + 8.0515e-06 prot_P32771 => 2-methylbutanol + NAD  (cytoplasm)
   Genes: SFA1

62. aldehyde dehydrogenase (2-methylbutanol, NAD) (No3)
   pmet_r_0166 + 3.0864e-07 prot_P00330 => 2-methylbutanol + NAD  (cytoplasm)
   Genes: ADH1

63. aldehyde dehydrogenase (2-methylbutanol, NADP) (arm)
   2-methylbutanal + H+ + NADPH => pmet_r_0168  (cytoplasm)
   Genes: ADH7 or YPR1 or ADH6

64. aldehyde dehydrogenase (2-methylbutanol, NADP) (No1)
   pmet_r_0168 + 4.2735e-05 prot_P25377 => 2-methylbutanol + NADP(+)  (cytoplasm)
   Genes: ADH7

65. prephenate dehydrogenase (NADP) (No1)
   NADP(+) + prephenate + 1.0562e-05 prot_P20049 => 3-(4-hydroxyphenyl)pyruvate + CO2 + NADPH  (cytoplasm)
   Genes: TYR1

66. tyrosine transaminase (No1)
   3-(4-hydroxyphenyl)pyruvate + L-glutamate + 2.3148e-07 prot_P53090 => 2-oxoglutarate + L-tyrosine  (cytoplasm)
   Genes: ARO8

67. L-erythro-4-hydroxyglutamate:2-oxoglutarate aminotransferase (No1)
   2-oxoglutarate + erythro-4-hydroxy-L-glutamic acid + 8.6266e-07 prot_P23542 => 4-hydroxy-2-oxoglutarate + L-glutamate  (cytoplasm)
   Genes: AAT2

68. histidinol-phosphate transaminase (No1)
   3-(imidazol-4-yl)-2-oxopropyl dihydrogen phosphate + L-glutamate + 8.9606e-08 prot_P07172 => 2-oxoglutarate + L-histidinol phosphate  (cytoplasm)
   Genes: HIS5

69. leucine transaminase (No1)
   2-oxoglutarate + L-leucine + 3.0933e-07 prot_P47176 => 4-methyl-2-oxopentanoate + L-glutamate  (cytoplasm)
   Genes: BAT2

70. leucine transaminase (reversible) (No1)
   4-methyl-2-oxopentanoate + L-glutamate + 2.584e-07 prot_P47176 => 2-oxoglutarate + L-leucine  (cytoplasm)
   Genes: BAT2

71. ornithine transaminase (No1)
   2-oxoglutarate + ornithine + 2.8534e-06 prot_P07991 => L-glutamate + L-glutamic 5-semialdehyde  (cytoplasm)
   Genes: CAR2

72. saccharopine dehydrogenase (NADP, L-glutamate forming) (No1)
   H+ + L-allysine + L-glutamate + NADPH + 8.4748e-07 prot_P38999 => H2O + L-saccharopine + NADP(+)  (cytoplasm)
   Genes: LYS9

73. saccharopine dehydrogenase (NAD, L-lysine forming) (No1)
   H2O + L-saccharopine + NAD + 1.4775e-05 prot_P38998 => 2-oxoglutarate + H+ + L-lysine + NADH  (cytoplasm)
   Genes: LYS1

74. phenylalanine transaminase (No1)
   2-oxoglutarate + L-phenylalanine + 2.3148e-07 prot_P53090 => keto-phenylpyruvate + L-glutamate  (cytoplasm)
   Genes: ARO8

75. tryptophan transaminase (No1)
   keto-phenylpyruvate + L-tryptophan + 7.9365e-07 prot_P38840 => indole-3-pyruvate + L-phenylalanine  (cytoplasm)
   Genes: ARO9

76. indole-3-pyruvate decarboxylase (arm)
   H+ + indole-3-pyruvate => pmet_r_0567  (cytoplasm)
   Genes: PDC6 or PDC1 or PDC5

77. indole-3-pyruvate decarboxylase (No1)
   4.4803e-06 prot_P26263 + pmet_r_0567 => CO2 + indol-3-ylacetaldehyde  (cytoplasm)
   Genes: PDC6

78. aldehyde dehydrogenase (tryptophol, NAD) (arm)
   H+ + indol-3-ylacetaldehyde + NADH => pmet_r_0186  (cytoplasm)
   Genes: ADH5 or SFA1 or ADH1

79. aldehyde dehydrogenase (tryptophol, NAD) (No1)
   3.1281e-05 prot_P38113 + pmet_r_0186 => NAD + tryptophol  (cytoplasm)
   Genes: ADH5

80. aldehyde dehydrogenase (tryptophol, NAD) (No2)
   8.0515e-06 prot_P32771 + pmet_r_0186 => NAD + tryptophol  (cytoplasm)
   Genes: SFA1

81. aldehyde dehydrogenase (tryptophol, NAD) (No3)
   3.0864e-07 prot_P00330 + pmet_r_0186 => NAD + tryptophol  (cytoplasm)
   Genes: ADH1

82. indole-3-pyruvate decarboxylase (No2)
   1.91571e-06 prot_P06169 + pmet_r_0567 => CO2 + indol-3-ylacetaldehyde  (cytoplasm)
   Genes: PDC1

83. indole-3-pyruvate decarboxylase (No3)
   4.4803e-06 prot_P16467 + pmet_r_0567 => CO2 + indol-3-ylacetaldehyde  (cytoplasm)
   Genes: PDC5

84. phenylalanine transaminase (No1)
   L-phenylalanine + pyruvate + 2.3148e-07 prot_P38840 => keto-phenylpyruvate + L-alanine  (cytoplasm)
   Genes: ARO9

85. phenylalanine transaminase (reversible) (No1)
   keto-phenylpyruvate + L-glutamate + 2.3148e-07 prot_P53090 => 2-oxoglutarate + L-phenylalanine  (cytoplasm)
   Genes: ARO8

86. tryptophan transaminase (No1)
   2-oxoglutarate + L-tryptophan + 7.9365e-07 prot_P53090 => indole-3-pyruvate + L-glutamate  (cytoplasm)
   Genes: ARO8

87. aspartate transaminase (reversible) (No1)
   L-glutamate + oxaloacetate + 4.8393e-07 prot_P23542 => 2-oxoglutarate + L-aspartate  (cytoplasm)
   Genes: AAT2

88. valine transaminase (No1)
   2-oxoglutarate + L-valine + 2.2474e-07 prot_P47176 => 3-methyl-2-oxobutanoate + L-glutamate  (cytoplasm)
   Genes: BAT2

89. 3-methyl-2-oxobutanoate decarboxylase (arm)
   3-methyl-2-oxobutanoate + H+ => pmet_r_0062  (cytoplasm)
   Genes: PDC6 or PDC1 or PDC5

90. 3-methyl-2-oxobutanoate decarboxylase (No1)
   pmet_r_0062 + 4.4803e-06 prot_P26263 => CO2 + isobutyraldehyde  (cytoplasm)
   Genes: PDC6

91. aldehyde dehydrogenase (isobutyl alcohol, NAD) (arm)
   H+ + isobutyraldehyde + NADH => pmet_r_0182  (cytoplasm)
   Genes: ADH5 or SFA1 or ADH1

92. aldehyde dehydrogenase (isobutyl alcohol, NAD) (No1)
   3.1281e-05 prot_P38113 + pmet_r_0182 => isobutanol + NAD  (cytoplasm)
   Genes: ADH5

93. aldehyde dehydrogenase (isobutyl alcohol, NAD) (No2)
   8.0515e-06 prot_P32771 + pmet_r_0182 => isobutanol + NAD  (cytoplasm)
   Genes: SFA1

94. aldehyde dehydrogenase (isobutyl alcohol, NAD) (No3)
   3.0864e-07 prot_P00330 + pmet_r_0182 => isobutanol + NAD  (cytoplasm)
   Genes: ADH1

95. aldehyde dehydrogenase (isobutyl alcohol, NADP) (arm)
   H+ + isobutyraldehyde + NADPH => pmet_r_0184  (cytoplasm)
   Genes: ADH7 or ADH6

96. aldehyde dehydrogenase (isobutyl alcohol, NADP) (No1)
   4.2735e-05 prot_P25377 + pmet_r_0184 => isobutanol + NADP(+)  (cytoplasm)
   Genes: ADH7

97. aldehyde dehydrogenase (isobutyl alcohol, NADP) (No2)
   3.0864e-07 prot_Q04894 + pmet_r_0184 => isobutanol + NADP(+)  (cytoplasm)
   Genes: ADH6

98. 3-methyl-2-oxobutanoate decarboxylase (No2)
   pmet_r_0062 + 4.4803e-06 prot_P06169 => CO2 + isobutyraldehyde  (cytoplasm)
   Genes: PDC1

99. 3-methyl-2-oxobutanoate decarboxylase (No3)
   pmet_r_0062 + 4.4803e-06 prot_P16467 => CO2 + isobutyraldehyde  (cytoplasm)
   Genes: PDC5

100. valine transaminase (reversible) (No1)
   3-methyl-2-oxobutanoate + L-glutamate + 2.584e-07 prot_P47176 => 2-oxoglutarate + L-valine  (cytoplasm)
   Genes: BAT2

101. 2-aminoadipate transaminase (reversible) (arm)
   2-oxoglutarate + L-2-aminoadipate => pmet_r_0018_REV  (cytoplasm)
   Genes: YER152C or ARO8 or BNA3

102. 2-aminoadipate transaminase (reversible) (No1)
   9.992e-07 prot_P10356 + pmet_r_0018_REV => 2-oxoadipic acid + L-glutamate  (cytoplasm)
   Genes: YER152C

103. isoleucine transaminase (reversible) (No1)
   (S)-3-methyl-2-oxopentanoate + L-glutamate + 2.584e-07 prot_P47176 => 2-oxoglutarate + L-isoleucine  (cytoplasm)
   Genes: BAT2

104. isocitrate dehydrogenase (NADP) (reversible) (No1)
   2-oxoglutarate + CO2 + NADPH + 3.858e-06 prot_P41939 => isocitrate + NADP(+)  (cytoplasm)
   Genes: IDP2

105. cis-aconitate(3-) to isocitrate (reversible) (No1)
   isocitrate + 1.9384e-06 prot_P19414 => cis-aconitate + H2O  (cytoplasm)
   Genes: ACO1

106. cis-aconitate(3-) to isocitrate (No1)
   cis-aconitate + H2O + 9.692e-07 prot_P19414 => isocitrate  (cytoplasm)
   Genes: ACO1

107. citrate to cis-aconitate(3-), cytoplasmic (reversible) (No1)
   cis-aconitate + H2O + 9.692e-07 prot_P19414 => citrate  (cytoplasm)
   Genes: ACO1

108. citrate to cis-aconitate(3-), cytoplasmic (No1)
   citrate + 9.692e-07 prot_P19414 => cis-aconitate + H2O  (cytoplasm)
   Genes: ACO1

109. tyrosine transaminase (reversible) (No1)
   2-oxoglutarate + L-tyrosine + 5.5556e-07 prot_P53090 => 3-(4-hydroxyphenyl)pyruvate + L-glutamate  (cytoplasm)
   Genes: ARO8

110. tyrosine transaminase (No1)
   3-(4-hydroxyphenyl)pyruvate + L-alanine + 1.8038e-07 prot_P38840 => L-tyrosine + pyruvate  (cytoplasm)
   Genes: ARO9

111. tyrosine transaminase (reversible) (No1)
   L-tyrosine + pyruvate + 5.5556e-07 prot_P38840 => 3-(4-hydroxyphenyl)pyruvate + L-alanine  (cytoplasm)
   Genes: ARO9

112. alanine glyoxylate aminotransferase (No1)
   glyoxylate + L-alanine + 2.1204e-06 prot_P43567 => L-glycine + pyruvate  (cytoplasm)
   Genes: AGX1

113. phosphoribosylglycinamidine synthetase (No1)
   5-phosphoribosylamine + ATP + L-glycine + 3.9683e-05 prot_P07244 => 5-phospho-ribosyl-glycineamide + ADP + H+ + phosphate  (cytoplasm)
   Genes: ADE57

114. glycinamide ribotide transformylase (No1)
   10-formyl-THF + 5-phospho-ribosyl-glycineamide + 3.7037e-05 prot_P04161 => 5'-phosphoribosyl-N-formylglycineamide + H+ + THF  (cytoplasm)
   Genes: ADE8

115. 5'-phosphoribosylformyl glycinamidine synthetase (No1)
   5'-phosphoribosyl-N-formylglycineamide + ATP + H2O + L-glutamine + 0.0055556 prot_P38972 => 5'-phosphoribosyl-N-formylglycineamidine + ADP + H+ + L-glutamate + phosphate  (cytoplasm)
   Genes: ADE6

116. phopshoribosylaminoimidazole synthetase (No1)
   5'-phosphoribosyl-N-formylglycineamidine + ATP + 3.9683e-05 prot_P07244 => 5'-phosphoribosyl-5-aminoimidazole + ADP + 2 H+ + phosphate  (cytoplasm)
   Genes: ADE57

117. glycine hydroxymethyltransferase (No1)
   L-serine + THF + 1.8519e-05 prot_P37291 => 5,10-methylenetetrahydrofolate + H2O + L-glycine  (cytoplasm)
   Genes: SHM2

118. glycine hydroxymethyltransferase (reversible) (No1)
   5,10-methylenetetrahydrofolate + H2O + L-glycine + 1.7581e-05 prot_P37291 => L-serine + THF  (cytoplasm)
   Genes: SHM2

119. cystathionine beta-synthase (No1)
   L-homocysteine + L-serine + 1.292e-05 prot_P32582 => H2O + L-cystathionine  (cytoplasm)
   Genes: CYS4

120. cystathionine g-lyase (No1)
   H2O + L-cystathionine + 0.00015347 prot_P31373 => 2-oxobutanoate + ammonium + L-cysteine  (cytoplasm)
   Genes: CYS3

121. cystathionine gamma-synthase (No1)
   L-cysteine + O-acetyl-L-homoserine + 2.2957e-06 prot_P47164 => acetate + H+ + L-cystathionine  (cytoplasm)
   Genes: STR2

122. O-succinylhomoserine lyase (L-cysteine) (reversible) (arm)
   H+ + L-cystathionine + succinate => pmet_r_0815_REV  (cytoplasm)
   Genes: HSU1 or YML082W or CYS3

123. O-succinylhomoserine lyase (L-cysteine) (reversible) (No1)
   2.2957e-06 prot_Q12198 + pmet_r_0815_REV => L-cysteine + O-succinyl-L-homoserine  (cytoplasm)
   Genes: HSU1

124. O-succinylhomoserine lyase (L-cysteine) (arm)
   L-cysteine + O-succinyl-L-homoserine => pmet_r_0815  (cytoplasm)
   Genes: HSU1 or YML082W or CYS3

125. O-succinylhomoserine lyase (L-cysteine) (No1)
   pmet_r_0815 + 2.2957e-06 prot_Q12198 => H+ + L-cystathionine + succinate  (cytoplasm)
   Genes: HSU1

126. O-succinylhomoserine lyase (L-cysteine) (No2)
   pmet_r_0815 + 2.2957e-06 prot_Q04533 => H+ + L-cystathionine + succinate  (cytoplasm)
   Genes: YML082W

127. O-succinylhomoserine lyase (L-cysteine) (No3)
   0.0018519 prot_P31373 + pmet_r_0815 => H+ + L-cystathionine + succinate  (cytoplasm)
   Genes: CYS3

128. O-succinylhomoserine lyase (L-cysteine) (reversible) (No2)
   2.2957e-06 prot_Q04533 + pmet_r_0815_REV => L-cysteine + O-succinyl-L-homoserine  (cytoplasm)
   Genes: YML082W

129. O-succinylhomoserine lyase (L-cysteine) (reversible) (No3)
   0.00015347 prot_P31373 + pmet_r_0815_REV => L-cysteine + O-succinyl-L-homoserine  (cytoplasm)
   Genes: CYS3

130. L-serine deaminase (No1)
   L-serine + 6.9444e-05 prot_P25379 => ammonium + pyruvate  (cytoplasm)
   Genes: CHA1

131. pyruvate decarboxylase (arm)
   H+ + pyruvate => pmet_r_0959  (cytoplasm)
   Genes: PDC6 or PDC1 or PDC5

132. pyruvate decarboxylase (No1)
   4.4803e-06 prot_P26263 + pmet_r_0959 => acetaldehyde + CO2  (cytoplasm)
   Genes: PDC6

133. acetaldehyde condensation (arm)
   2 acetaldehyde => pmet_r_0095  (cytoplasm)
   Genes: PDC6 or PDC1 or PDC5

134. acetaldehyde condensation (No1)
   4.4803e-06 prot_P26263 + pmet_r_0095 => (R)-acetoin  (cytoplasm)
   Genes: PDC6

135. acetaldehyde condensation (No2)
   4.4803e-06 prot_P06169 + pmet_r_0095 => (R)-acetoin  (cytoplasm)
   Genes: PDC1

136. acetaldehyde condensation (No3)
   4.4803e-06 prot_P16467 + pmet_r_0095 => (R)-acetoin  (cytoplasm)
   Genes: PDC5

137. pyruvate decarboxylase (acetoin-forming) (arm)
   acetaldehyde + H+ + pyruvate => pmet_r_0960  (cytoplasm)
   Genes: PDC6 or PDC1 or PDC5

138. pyruvate decarboxylase (acetoin-forming) (No1)
   4.4803e-06 prot_P26263 + pmet_r_0960 => (R)-acetoin + CO2  (cytoplasm)
   Genes: PDC6

139. pyruvate decarboxylase (acetoin-forming) (No2)
   1.91571e-06 prot_P06169 + pmet_r_0960 => (R)-acetoin + CO2  (cytoplasm)
   Genes: PDC1

140. pyruvate decarboxylase (acetoin-forming) (No3)
   4.4803e-06 prot_P16467 + pmet_r_0960 => (R)-acetoin + CO2  (cytoplasm)
   Genes: PDC5

141. alcohol dehydrogenase, (acetaldehyde to ethanol) (arm)
   acetaldehyde + H+ + NADH => pmet_r_2115  (cytoplasm)
   Genes: ADH5 or ADH1

142. alcohol dehydrogenase, (acetaldehyde to ethanol) (No1)
   9.8155e-07 prot_P38113 + pmet_r_2115 => ethanol + NAD  (cytoplasm)
   Genes: ADH5

143. alcohol dehydrogenase (ethanol to acetaldehyde) (No1)
   ethanol + NAD + 1.9425e-06 prot_P00331 => acetaldehyde + H+ + NADH  (cytoplasm)
   Genes: ADH2

144. alcohol dehydrogenase, (acetaldehyde to ethanol) (No2)
   3.0864e-07 prot_P00330 + pmet_r_2115 => ethanol + NAD  (cytoplasm)
   Genes: ADH1

145. pyruvate decarboxylase (No2)
   1.91571e-06 prot_P06169 + pmet_r_0959 => acetaldehyde + CO2  (cytoplasm)
   Genes: PDC1

146. pyruvate decarboxylase (No3)
   4.4803e-06 prot_P16467 + pmet_r_0959 => acetaldehyde + CO2  (cytoplasm)
   Genes: PDC5

147. phosphoribosylaminoimidazolecarboxamide formyltransferase (reversible) (arm)
   phosphoribosyl-formamido-carboxamide + THF => pmet_r_0912_REV  (cytoplasm)
   Genes: ADE16 or ADE17

148. phosphoribosylaminoimidazolecarboxamide formyltransferase (reversible) (No1)
   3.23e-05 prot_P54113 + pmet_r_0912_REV => 10-formyl-THF + AICAR  (cytoplasm)
   Genes: ADE16

149. phosphoribosylaminoimidazolecarboxamide formyltransferase (arm)
   10-formyl-THF + AICAR => pmet_r_0912  (cytoplasm)
   Genes: ADE16 or ADE17

150. phosphoribosylaminoimidazolecarboxamide formyltransferase (No1)
   3.23e-05 prot_P54113 + pmet_r_0912 => phosphoribosyl-formamido-carboxamide + THF  (cytoplasm)
   Genes: ADE16

151. inosine monophosphate cyclohydrolase (arm)
   phosphoribosyl-formamido-carboxamide => pmet_r_0570  (cytoplasm)
   Genes: ADE16 or ADE17

152. inosine monophosphate cyclohydrolase (No1)
   pmet_r_0570 + 3.23e-05 prot_P54113 => H2O + IMP  (cytoplasm)
   Genes: ADE16

153. inosine monophosphate cyclohydrolase (reversible) (arm)
   H2O + IMP => pmet_r_0570_REV  (cytoplasm)
   Genes: ADE16 or ADE17

154. inosine monophosphate cyclohydrolase (reversible) (No1)
   3.23e-05 prot_P54113 + pmet_r_0570_REV => phosphoribosyl-formamido-carboxamide  (cytoplasm)
   Genes: ADE16

155. inosine monophosphate cyclohydrolase (reversible) (No2)
   3.23e-05 prot_P38009 + pmet_r_0570_REV => phosphoribosyl-formamido-carboxamide  (cytoplasm)
   Genes: ADE17

156. inosine monophosphate cyclohydrolase (No2)
   pmet_r_0570 + 3.23e-05 prot_P38009 => H2O + IMP  (cytoplasm)
   Genes: ADE17

157. phosphoribosylaminoimidazolecarboxamide formyltransferase (No2)
   3.23e-05 prot_P38009 + pmet_r_0912 => phosphoribosyl-formamido-carboxamide + THF  (cytoplasm)
   Genes: ADE17

158. phosphoribosylaminoimidazolecarboxamide formyltransferase (reversible) (No2)
   3.23e-05 prot_P38009 + pmet_r_0912_REV => 10-formyl-THF + AICAR  (cytoplasm)
   Genes: ADE17

159. phenylalanine transaminase (reversible) (No1)
   keto-phenylpyruvate + L-alanine + 1.8038e-07 prot_P38840 => L-phenylalanine + pyruvate  (cytoplasm)
   Genes: ARO9

160. 2-aminoadipate transaminase (reversible) (No2)
   9.992e-07 prot_P53090 + pmet_r_0018_REV => 2-oxoadipic acid + L-glutamate  (cytoplasm)
   Genes: ARO8

161. 2-aminoadipate transaminase (reversible) (No3)
   3.6216e-05 prot_P47039 + pmet_r_0018_REV => 2-oxoadipic acid + L-glutamate  (cytoplasm)
   Genes: BNA3

162. argininosuccinate synthase (No1)
   ATP + L-aspartate + L-citrulline + 1.6101e-05 prot_P22768 => (N(omega)-L-arginino)succinic acid + AMP + diphosphate + H+  (cytoplasm)
   Genes: ARG1

163. argininosuccinate lyase (No1)
   (N(omega)-L-arginino)succinic acid + 9.4805e-08 prot_P04076 => fumarate + L-arginine  (cytoplasm)
   Genes: ARG4

164. fumarase, cytoplasmic (No1)
   fumarate + H2O + 2.6838e-07 prot_P08417 => (S)-malate  (cytoplasm)
   Genes: FUM1

165. malate dehydrogenase, cytoplasmic (No1)
   (S)-malate + NAD + 1.5432e-05 prot_P22133 => H+ + NADH + oxaloacetate  (cytoplasm)
   Genes: MDH2

166. phosphoenolpyruvate carboxykinase (No1)
   ATP + oxaloacetate + 4.4803e-06 prot_P10963 => ADP + CO2 + phosphoenolpyruvate  (cytoplasm)
   Genes: PCK1

167. 3-deoxy-D-arabino-heptulosonate 7-phosphate synthetase (arm)
   D-erythrose 4-phosphate + H2O + phosphoenolpyruvate => pmet_r_0042  (cytoplasm)
   Genes: ARO4 or ARO3

168. 3-deoxy-D-arabino-heptulosonate 7-phosphate synthetase (No1)
   2.2769e-06 prot_P32449 + pmet_r_0042 => 7-phospho-2-dehydro-3-deoxy-D-arabino-heptonic acid + phosphate  (cytoplasm)
   Genes: ARO4

169. 3-dehydroquinate synthase (No1)
   7-phospho-2-dehydro-3-deoxy-D-arabino-heptonic acid + 8.9606e-07 prot_P08566 => 3-dehydroquinate + phosphate  (cytoplasm)
   Genes: ARO1

170. 3-dehydroquinate dehydratase (No1)
   3-dehydroquinate + 8.9606e-07 prot_P08566 => 3-dehydroshikimate + H2O  (cytoplasm)
   Genes: ARO1

171. shikimate dehydrogenase (No1)
   3-dehydroshikimate + H+ + NADPH + 2.898e-06 prot_P08566 => NADP(+) + shikimate  (cytoplasm)
   Genes: ARO1

172. shikimate kinase (No1)
   ATP + shikimate + 4.6296e-06 prot_P08566 => 3-phosphoshikimic acid + ADP + H+  (cytoplasm)
   Genes: ARO1

173. 3-phosphoshikimate 1-carboxyvinyltransferase (No1)
   3-phosphoshikimic acid + phosphoenolpyruvate + 8.2672e-06 prot_P08566 => 5-O-(1-carboxyvinyl)-3-phosphoshikimic acid + phosphate  (cytoplasm)
   Genes: ARO1

174. chorismate synthase (No1)
   5-O-(1-carboxyvinyl)-3-phosphoshikimic acid + 0.00031928 prot_P28777 => chorismate + phosphate  (cytoplasm)
   Genes: ARO2

175. anthranilate synthase (No1)
   chorismate + L-glutamine + 0.00047893 prot_P00899 + 0.00047893 prot_P00937 => anthranilate + H+ + L-glutamate + pyruvate  (cytoplasm)
   Genes: TRP2 and TRP3

176. chorismate mutase (No1)
   chorismate + 7.6947e-07 prot_P32178 => prephenate  (cytoplasm)
   Genes: ARO7

177. prephenate dehydratase (No1)
   H+ + prephenate + 1.4378e-07 prot_P32452 => CO2 + H2O + keto-phenylpyruvate  (cytoplasm)
   Genes: PHA2

178. 3-deoxy-D-arabino-heptulosonate 7-phosphate synthetase (No2)
   2.2769e-06 prot_P14843 + pmet_r_0042 => 7-phospho-2-dehydro-3-deoxy-D-arabino-heptonic acid + phosphate  (cytoplasm)
   Genes: ARO3

179. pyruvate kinase (arm)
   ADP + H+ + phosphoenolpyruvate => pmet_r_0962  (cytoplasm)
   Genes: CDC19 or PYK2

180. pyruvate kinase (No1)
   pmet_r_0962 + 1.1973e-06 prot_P00549 => ATP + pyruvate  (cytoplasm)
   Genes: CDC19

181. pyruvate kinase (No2)
   pmet_r_0962 + 1.1973e-06 prot_P52489 => ATP + pyruvate  (cytoplasm)
   Genes: PYK2

182. enolase (reversible) (arm)
   H2O + phosphoenolpyruvate => pmet_r_0366_REV  (cytoplasm)
   Genes: ERR2 or ENO1 or ENO2 or ERR3 or ERR1

183. enolase (reversible) (No1)
   8.1531e-06 prot_P0CX11 + pmet_r_0366_REV => 2-phospho-D-glyceric acid  (cytoplasm)
   Genes: ERR2

184. enolase (arm)
   2-phospho-D-glyceric acid => pmet_r_0366  (cytoplasm)
   Genes: ERR2 or ENO1 or ENO2 or ERR3 or ERR1

185. enolase (No1)
   pmet_r_0366 + 1.2077e-06 prot_P0CX11 => H2O + phosphoenolpyruvate  (cytoplasm)
   Genes: ERR2

186. enolase (No2)
   pmet_r_0366 + 1.20773e-06 prot_P00924 => H2O + phosphoenolpyruvate  (cytoplasm)
   Genes: ENO1

187. enolase (No3)
   pmet_r_0366 + 3.9124e-06 prot_P00925 => H2O + phosphoenolpyruvate  (cytoplasm)
   Genes: ENO2

188. enolase (No4)
   pmet_r_0366 + 1.2077e-06 prot_P42222 => H2O + phosphoenolpyruvate  (cytoplasm)
   Genes: ERR3

189. enolase (No5)
   pmet_r_0366 + 1.2077e-06 prot_P0CX10 => H2O + phosphoenolpyruvate  (cytoplasm)
   Genes: ERR1

190. phosphoglycerate mutase (reversible) (arm)
   2-phospho-D-glyceric acid => pmet_r_0893_REV  (cytoplasm)
   Genes: YOR283W or GPM1

191. phosphoglycerate mutase (reversible) (No1)
   3.3347e-07 prot_Q12040 + pmet_r_0893_REV => 3-phosphonato-D-glycerate(3-)  (cytoplasm)
   Genes: YOR283W

192. phosphoglycerate mutase (arm)
   3-phosphonato-D-glycerate(3-) => pmet_r_0893  (cytoplasm)
   Genes: YOR283W or GPM1

193. phosphoglycerate mutase (No1)
   pmet_r_0893 + 3.3347e-07 prot_Q12040 => 2-phospho-D-glyceric acid  (cytoplasm)
   Genes: YOR283W

194. phosphoglycerate mutase (No2)
   4.8225e-07 prot_P00950 + pmet_r_0893 => 2-phospho-D-glyceric acid  (cytoplasm)
   Genes: GPM1

195. phosphoglycerate kinase (reversible) (No1)
   3-phosphonato-D-glycerate(3-) + ATP + 5.1757e-07 prot_P00560 => 1,3-bisphospho-D-glycerate + ADP  (cytoplasm)
   Genes: PGK1

196. glyceraldehyde-3-phosphate dehydrogenase (reversible) (arm)
   1,3-bisphospho-D-glycerate + H+ + NADH => pmet_r_0486_REV  (cytoplasm)
   Genes: TDH3 or TDH1 or TDH2

197. glyceraldehyde-3-phosphate dehydrogenase (reversible) (No1)
   3.0525e-05 prot_P00359 + pmet_r_0486_REV => glyceraldehyde 3-phosphate + NAD + phosphate  (cytoplasm)
   Genes: TDH3

198. transaldolase (arm)
   glyceraldehyde 3-phosphate + sedoheptulose 7-phosphate => pmet_r_1048  (cytoplasm)
   Genes: NQM1 or TAL1

199. transaldolase (No1)
   pmet_r_1048 + 2.1368e-05 prot_P53228 => D-erythrose 4-phosphate + D-fructose 6-phosphate  (cytoplasm)
   Genes: NQM1

200. transketolase 2 (arm)
   D-erythrose 4-phosphate + D-xylulose 5-phosphate => pmet_r_1050  (cytoplasm)
   Genes: TKL2 or TKL1

201. transketolase 2 (No1)
   4.0258e-06 prot_P33315 + pmet_r_1050 => D-fructose 6-phosphate + glyceraldehyde 3-phosphate  (cytoplasm)
   Genes: TKL2

202. glutamine-fructose-6-phosphate transaminase (arm)
   D-fructose 6-phosphate + L-glutamine => pmet_r_0477  (cytoplasm)
   Genes: YMR084W or GFA1

203. glutamine-fructose-6-phosphate transaminase (No1)
   pmet_r_0477 + 7.8247e-06 prot_A2P2R3 => alpha-D-glucosamine 6-phosphate + L-glutamate  (cytoplasm)
   Genes: YMR084W

204. phosphoglucosamine mutase (reversible) (No1)
   alpha-D-glucosamine 6-phosphate + 9.4482e-05 prot_P38628 => alpha-D-glucosamine 1-phosphate  (cytoplasm)
   Genes: PCM1